Nitrogen metabolism in Escherichia coli BCE030 MS 09
Subsystem of AGORA2 Escherichia coli BCE030 MS 09, a genome-scale metabolic model of Escherichia coli BCE030 MS 09, version 2.01. It holds 7 reactions and 6 genes.

reaction | equation | compartment | EC | gene rule | PMID
carbamate hydro-lyase | Cyanate + H2O -> Carbamate | cytosol | 4.2.1.104 | WP_000616243.1 or ECBCE030MS09_RS22265 | -
carbamate hydro-lyase | Carbamate + 2 H+ <-> CO2 + Ammonium | cytosol | 4.2.1.104 | WP_000616243.1 or ECBCE030MS09_RS22265 | -
Cyanate C-N-lyase | Cyanate + H+ + Bicarbonate <-> Carbamate + CO2 | cytosol | - | WP_000616243.1 or ECBCE030MS09_RS22265 | -
NADH:hydroxylamine oxidoreductase | H2O + NAD+ + Ammonium <-> 2 H+ + Hydroxylamine + NADH | cytosol | - | WP_000458809.1 or ECBCE030MS09_RS19560 | -
nitric oxide dioxygenase | NADH + 2 Nitric oxide + 2 O2 -> H+ + NAD+ + 2 Nitrate | cytosol | 1.14.12.17 | 1116116.3.2734_88.peg | -
nitric oxide dioxygenase | NADPH + 2 Nitric oxide + 2 O2 -> H+ + NADP+ + 2 Nitrate | cytosol | 1.14.12.17 | 1116116.3.2734_88.peg | -
Ureidoglycolate hydrolase | H2O + 2 H+ + (-)-Ureidoglycolate -> CO2 + glyoxylate + 2 Ammonium | cytosol | 3.5.3.19 | ECBCE030MS09_RS21490 | -